One subsystem of Clostridium difficile 630 (csbl/Jenior_CdifficileGENRE_2021), a genome-scale metabolic model of Clostridioides difficile 630: 4 reactions and 4 genes.
The model file names no subsystems; reactions are grouped by the subsystem or pathway that their identifiers have in BiGG, VMH, KEGG or MetaCyc, so a group may be only a fragment of its pathway.

1. rxn04779, EC 3.5.4.-
   H2O + H+ + Cyromazine <=> NH3 + N-Cyclopropylammeline  (cytosol)
   Genes: 272563_._8_._peg_._1994 or 272563_._8_._peg_._3642

2. rxn04780, EC 3.5.4.-
   H2O + H+ + N-Cyclopropylammeline <=> NH3 + N-Cyclopropylammelide  (cytosol)
   Genes: 272563_._8_._peg_._1994 or 272563_._8_._peg_._3642

3. rxn04781, EC 3.5.4.-
   H2O + H+ + N-Cyclopropylammelide <=> Cyanuric acid + Cyclopropylamine  (cytosol)
   Genes: 272563_._8_._peg_._1994 or 272563_._8_._peg_._3642

4. biuret amidohydrolase, EC 3.5.1.84
   H2O + Biuret <=> NH3 + Allophanate  (cytosol)
   Genes: 272563_._8_._peg_._1842 or 272563_._8_._peg_._2709

Subsystem: Atrazine degradation